A KEGG organism pathway
Organism: Ceratina calcarata (carpenter bee) (Eukaryotes > Animals > Insects > Hymenoptera) (part 1 of 9)
Derived from the reference map by orthology, which does not show that the pathway is active here.

[Reaction sequence 1]
1) Acetyl-[acyl-carrier protein] + Malonyl-[acyl-carrier protein] <=> Acetoacetyl-[acp]. Acetyl-[acyl-carrier protein] + Malonyl-[acyl-carrier protein] <=> Acetoacetyl-[acp] + CO2 + Acyl-carrier protein (R04355, EC 2.3.1.179, 2.3.1.85). Catalysed by fatty acid synthase, animal type: FASN1 (108621920), 108628229, 108628230, 108628231, 108629850; 3-oxoacyl-[acyl-carrier-protein] synthase II: 108623470.
2) Acetoacetyl-[acp] <=> (3R)-3-Hydroxybutanoyl-[acyl-carrier protein]. (3R)-3-Hydroxybutanoyl-[acyl-carrier protein] + NADP+ <=> Acetoacetyl-[acp] + NADPH + H+ (R04533, EC 2.3.1.85). Catalysed by fatty acid synthase, animal type: FASN1, 108628229, 108628230, 108628231, 108629850.
3) (3R)-3-Hydroxybutanoyl-[acyl-carrier protein] <=> But-2-enoyl-[acyl-carrier protein]. (3R)-3-Hydroxybutanoyl-[acyl-carrier protein] <=> But-2-enoyl-[acyl-carrier protein] + H2O (R04428, EC 2.3.1.85). Catalysed by fatty acid synthase, animal type: FASN1, 108628229, 108628230, 108628231, 108629850.
4) But-2-enoyl-[acyl-carrier protein] <=> Butyryl-[acp]. Butyryl-[acp] + NADP+ <=> But-2-enoyl-[acyl-carrier protein] + NADPH + H+ (R04430, EC 2.3.1.85, 1.3.1.-). Catalysed by fatty acid synthase, animal type: FASN1, 108628229, 108628230, 108628231, 108629850; mitochondrial enoyl-[acyl-carrier protein] reductase / trans-2-enoyl-CoA reductase: 108629196.
5) Butyryl-[acp] + Malonyl-[acyl-carrier protein] <=> 3-Oxohexanoyl-[acp]. Butyryl-[acp] + Malonyl-[acyl-carrier protein] <=> 3-Oxohexanoyl-[acp] + CO2 + Acyl-carrier protein (R04952, EC 2.3.1.179, 2.3.1.85). Catalysed by fatty acid synthase, animal type: FASN1, 108628229, 108628230, 108628231, 108629850; 3-oxoacyl-[acyl-carrier-protein] synthase II: 108623470.
6) 3-Oxohexanoyl-[acp] <=> (3R)-3-Hydroxyhexanoyl-[acyl-carrier protein]. (3R)-3-Hydroxyhexanoyl-[acyl-carrier protein] + NADP+ <=> 3-Oxohexanoyl-[acp] + NADPH + H+ (R04953, EC 2.3.1.85). Catalysed by fatty acid synthase, animal type: FASN1, 108628229, 108628230, 108628231, 108629850.
7) (3R)-3-Hydroxyhexanoyl-[acyl-carrier protein] <=> trans-Hex-2-enoyl-[acp]. (3R)-3-Hydroxyhexanoyl-[acyl-carrier protein] <=> trans-Hex-2-enoyl-[acp] + H2O (R04954, EC 2.3.1.85). Catalysed by fatty acid synthase, animal type: FASN1, 108628229, 108628230, 108628231, 108629850.
8) trans-Hex-2-enoyl-[acp] <=> Hexanoyl-[acp]. Hexanoyl-[acp] + NADP+ <=> trans-Hex-2-enoyl-[acp] + NADPH + H+ (R04956, EC 2.3.1.85, 1.3.1.-). Catalysed by fatty acid synthase, animal type: FASN1, 108628229, 108628230, 108628231, 108629850; mitochondrial enoyl-[acyl-carrier protein] reductase / trans-2-enoyl-CoA reductase: 108629196.
9) Hexanoyl-[acp] + Malonyl-[acyl-carrier protein] <=> 3-Oxooctanoyl-[acp]. Hexanoyl-[acp] + Malonyl-[acyl-carrier protein] <=> 3-Oxooctanoyl-[acp] + CO2 + Acyl-carrier protein (R04957, EC 2.3.1.179, 2.3.1.85). Catalysed by fatty acid synthase, animal type: FASN1, 108628229, 108628230, 108628231, 108629850; 3-oxoacyl-[acyl-carrier-protein] synthase II: 108623470.
10) 3-Oxooctanoyl-[acp] <=> (3R)-3-Hydroxyoctanoyl-[acyl-carrier protein]. (3R)-3-Hydroxyoctanoyl-[acyl-carrier protein] + NADP+ <=> 3-Oxooctanoyl-[acp] + NADPH + H+ (R04536, EC 2.3.1.85). Catalysed by fatty acid synthase, animal type: FASN1, 108628229, 108628230, 108628231, 108629850.
11) (3R)-3-Hydroxyoctanoyl-[acyl-carrier protein] <=> trans-Oct-2-enoyl-[acp]. (3R)-3-Hydroxyoctanoyl-[acyl-carrier protein] <=> trans-Oct-2-enoyl-[acp] + H2O (R04537, EC 2.3.1.85). Catalysed by fatty acid synthase, animal type: FASN1, 108628229, 108628230, 108628231, 108629850.
12) trans-Oct-2-enoyl-[acp] <=> Octanoyl-[acp]. Octanoyl-[acp] + NADP+ <=> trans-Oct-2-enoyl-[acp] + NADPH + H+ (R04959, EC 2.3.1.85, 1.3.1.-). Catalysed by fatty acid synthase, animal type: FASN1, 108628229, 108628230, 108628231, 108629850; mitochondrial enoyl-[acyl-carrier protein] reductase / trans-2-enoyl-CoA reductase: 108629196.
13) Octanoyl-[acp] + Malonyl-[acyl-carrier protein] <=> 3-Oxodecanoyl-[acp]. Octanoyl-[acp] + Malonyl-[acyl-carrier protein] <=> 3-Oxodecanoyl-[acp] + CO2 + Acyl-carrier protein (R04960, EC 2.3.1.179, 2.3.1.85). Catalysed by fatty acid synthase, animal type: FASN1, 108628229, 108628230, 108628231, 108629850; 3-oxoacyl-[acyl-carrier-protein] synthase II: 108623470.
14) 3-Oxodecanoyl-[acp] <=> (3R)-3-Hydroxydecanoyl-[acyl-carrier protein]. (3R)-3-Hydroxydecanoyl-[acyl-carrier protein] + NADP+ <=> 3-Oxodecanoyl-[acp] + NADPH (R04534, EC 2.3.1.85). Catalysed by fatty acid synthase, animal type: FASN1, 108628229, 108628230, 108628231, 108629850.
15) (3R)-3-Hydroxydecanoyl-[acyl-carrier protein] <=> trans-Dec-2-enoyl-[acp]. (3R)-3-Hydroxydecanoyl-[acyl-carrier protein] <=> trans-Dec-2-enoyl-[acp] + H2O (R04535, EC 2.3.1.85). Catalysed by fatty acid synthase, animal type: FASN1, 108628229, 108628230, 108628231, 108629850.
16) trans-Dec-2-enoyl-[acp] <=> Decanoyl-[acp]. Decanoyl-[acp] + NADP+ <=> trans-Dec-2-enoyl-[acp] + NADPH + H+ (R04962, EC 2.3.1.85, 1.3.1.-). Catalysed by fatty acid synthase, animal type: FASN1, 108628229, 108628230, 108628231, 108629850; mitochondrial enoyl-[acyl-carrier protein] reductase / trans-2-enoyl-CoA reductase: 108629196.
17) Decanoyl-[acp] + Malonyl-[acyl-carrier protein] <=> 3-Oxododecanoyl-[acp]. Decanoyl-[acp] + Malonyl-[acyl-carrier protein] <=> 3-Oxododecanoyl-[acp] + CO2 + Acyl-carrier protein (R04963, EC 2.3.1.179, 2.3.1.85). Catalysed by fatty acid synthase, animal type: FASN1, 108628229, 108628230, 108628231, 108629850; 3-oxoacyl-[acyl-carrier-protein] synthase II: 108623470.
18) 3-Oxododecanoyl-[acp] <=> (3R)-3-Hydroxydodecanoyl-[acyl-carrier protein]. (3R)-3-Hydroxydodecanoyl-[acyl-carrier protein] + NADP+ <=> 3-Oxododecanoyl-[acp] + NADPH + H+ (R04964, EC 2.3.1.85). Catalysed by fatty acid synthase, animal type: FASN1, 108628229, 108628230, 108628231, 108629850.
19) (3R)-3-Hydroxydodecanoyl-[acyl-carrier protein] <=> trans-Dodec-2-enoyl-[acp]. (3R)-3-Hydroxydodecanoyl-[acyl-carrier protein] <=> trans-Dodec-2-enoyl-[acp] + H2O (R04965, EC 2.3.1.85). Catalysed by fatty acid synthase, animal type: FASN1, 108628229, 108628230, 108628231, 108629850.
20) trans-Dodec-2-enoyl-[acp] <=> Dodecanoyl-[acyl-carrier protein]. Dodecanoyl-[acyl-carrier protein] + NADP+ <=> trans-Dodec-2-enoyl-[acp] + NADPH + H+ (R04725, EC 2.3.1.85, 1.3.1.-). Catalysed by fatty acid synthase, animal type: FASN1, 108628229, 108628230, 108628231, 108629850; mitochondrial enoyl-[acyl-carrier protein] reductase / trans-2-enoyl-CoA reductase: 108629196.
21) Dodecanoyl-[acyl-carrier protein] + Malonyl-[acyl-carrier protein] <=> 3-Oxotetradecanoyl-[acp]. Dodecanoyl-[acyl-carrier protein] + Malonyl-[acyl-carrier protein] <=> 3-Oxotetradecanoyl-[acp] + CO2 + Acyl-carrier protein (R04726, EC 2.3.1.179, 2.3.1.85). Catalysed by fatty acid synthase, animal type: FASN1, 108628229, 108628230, 108628231, 108629850; 3-oxoacyl-[acyl-carrier-protein] synthase II: 108623470.
22) 3-Oxotetradecanoyl-[acp] <=> (3R)-3-Hydroxytetradecanoyl-[acyl-carrier protein]. (3R)-3-Hydroxytetradecanoyl-[acyl-carrier protein] + NADP+ <=> 3-Oxotetradecanoyl-[acp] + NADPH + H+ (R04566, EC 2.3.1.85). Catalysed by fatty acid synthase, animal type: FASN1, 108628229, 108628230, 108628231, 108629850.
23) (3R)-3-Hydroxytetradecanoyl-[acyl-carrier protein] <=> trans-Tetradec-2-enoyl-[acp]. (3R)-3-Hydroxytetradecanoyl-[acyl-carrier protein] <=> trans-Tetradec-2-enoyl-[acp] + H2O (R04568, EC 2.3.1.85). Catalysed by fatty acid synthase, animal type: FASN1, 108628229, 108628230, 108628231, 108629850.
24) trans-Tetradec-2-enoyl-[acp] <=> Tetradecanoyl-[acp]. Tetradecanoyl-[acp] + NADP+ <=> trans-Tetradec-2-enoyl-[acp] + NADPH + H+ (R04967, EC 2.3.1.85, 1.3.1.-). Catalysed by fatty acid synthase, animal type: FASN1, 108628229, 108628230, 108628231, 108629850; mitochondrial enoyl-[acyl-carrier protein] reductase / trans-2-enoyl-CoA reductase: 108629196.
25) Tetradecanoyl-[acp] + Malonyl-[acyl-carrier protein] <=> 3-Oxohexadecanoyl-[acp]. Tetradecanoyl-[acp] + Malonyl-[acyl-carrier protein] <=> 3-Oxohexadecanoyl-[acp] + CO2 + Acyl-carrier protein (R04968, EC 2.3.1.179, 2.3.1.85). Catalysed by fatty acid synthase, animal type: FASN1, 108628229, 108628230, 108628231, 108629850; 3-oxoacyl-[acyl-carrier-protein] synthase II: 108623470.
26) 3-Oxohexadecanoyl-[acp] <=> (3R)-3-Hydroxypalmitoyl-[acyl-carrier protein]. (3R)-3-Hydroxypalmitoyl-[acyl-carrier protein] + NADP+ <=> 3-Oxohexadecanoyl-[acp] + NADPH + H+ (R04543, EC 2.3.1.85). Catalysed by fatty acid synthase, animal type: FASN1, 108628229, 108628230, 108628231, 108629850.
27) (3R)-3-Hydroxypalmitoyl-[acyl-carrier protein] <=> trans-Hexadec-2-enoyl-[acp]. (3R)-3-Hydroxypalmitoyl-[acyl-carrier protein] <=> trans-Hexadec-2-enoyl-[acp] + H2O (R04544, EC 2.3.1.85). Catalysed by fatty acid synthase, animal type: FASN1, 108628229, 108628230, 108628231, 108629850.
28) trans-Hexadec-2-enoyl-[acp] <=> Hexadecanoyl-[acp]. Hexadecanoyl-[acp] + NADP+ <=> trans-Hexadec-2-enoyl-[acp] + NADPH + H+ (R04970, EC 2.3.1.85, 1.3.1.-). Catalysed by fatty acid synthase, animal type: FASN1, 108628229, 108628230, 108628231, 108629850; mitochondrial enoyl-[acyl-carrier protein] reductase / trans-2-enoyl-CoA reductase: 108629196.

[Reaction sequence 2 (genes listed for only part of it)]
1) Palmitoyl-CoA <=> trans-Hexadec-2-enoyl-CoA. Palmitoyl-CoA + FAD <=> trans-Hexadec-2-enoyl-CoA + FADH2 (R01279, EC 1.3.8.7, 1.3.8.9). Catalysed by acyl-CoA dehydrogenase: Mcad (108625165); very long chain acyl-CoA dehydrogenase: Acadvl (108632159).
2) trans-Hexadec-2-enoyl-CoA <=> (S)-3-Hydroxyhexadecanoyl-CoA. (S)-3-Hydroxyhexadecanoyl-CoA <=> trans-Hexadec-2-enoyl-CoA + H2O (R04738, EC 4.2.1.17). Catalysed by enoyl-CoA hydratase: 108623312, Echs1 (108626002); enoyl-CoA hydratase / long-chain 3-hydroxyacyl-CoA dehydrogenase: Mtpalpha (108623987).
3) (S)-3-Hydroxyhexadecanoyl-CoA <=> 3-Oxopalmitoyl-CoA. (S)-3-Hydroxyhexadecanoyl-CoA + NAD+ <=> 3-Oxopalmitoyl-CoA + NADH + H+ (R04737, EC 1.1.1.211). Catalysed by enoyl-CoA hydratase / long-chain 3-hydroxyacyl-CoA dehydrogenase: Mtpalpha.
4) 3-Oxopalmitoyl-CoA <=> Tetradecanoyl-CoA + Acetyl-CoA. Tetradecanoyl-CoA + Acetyl-CoA <=> CoA + 3-Oxopalmitoyl-CoA (R03991, EC 2.3.1.16). Catalysed by acetyl-CoA acyltransferase 2: yip2 (108622370); acetyl-CoA acyltransferase: Mtpbeta (113463797).
5) Tetradecanoyl-CoA <=> trans-Tetradec-2-enoyl-CoA. Tetradecanoyl-CoA + FAD <=> trans-Tetradec-2-enoyl-CoA + FADH2 (R03990, EC 1.3.8.7, 1.3.8.9). Catalysed by acyl-CoA dehydrogenase: Mcad; very long chain acyl-CoA dehydrogenase: Acadvl.
6) trans-Tetradec-2-enoyl-CoA <=> (S)-3-Hydroxytetradecanoyl-CoA. (S)-3-Hydroxytetradecanoyl-CoA <=> trans-Tetradec-2-enoyl-CoA + H2O (R04740, EC 4.2.1.17). Catalysed by enoyl-CoA hydratase: 108623312, Echs1; enoyl-CoA hydratase / long-chain 3-hydroxyacyl-CoA dehydrogenase: Mtpalpha.
7) (S)-3-Hydroxytetradecanoyl-CoA <=> 3-Oxotetradecanoyl-CoA. (S)-3-Hydroxytetradecanoyl-CoA + NAD+ <=> 3-Oxotetradecanoyl-CoA + NADH (R04739, EC 1.1.1.211). Catalysed by enoyl-CoA hydratase / long-chain 3-hydroxyacyl-CoA dehydrogenase: Mtpalpha.
8) 3-Oxotetradecanoyl-CoA <=> Lauroyl-CoA + Acetyl-CoA. Lauroyl-CoA + Acetyl-CoA <=> CoA + 3-Oxotetradecanoyl-CoA (R03858, EC 2.3.1.16). Catalysed by acetyl-CoA acyltransferase 2: yip2; acetyl-CoA acyltransferase: Mtpbeta.
9) Lauroyl-CoA <=> 2-trans-Dodecenoyl-CoA. Lauroyl-CoA + FAD <=> 2-trans-Dodecenoyl-CoA + FADH2 (R03857, EC 1.3.8.7). Catalysed by acyl-CoA dehydrogenase: Mcad.
10) 2-trans-Dodecenoyl-CoA <=> (S)-3-Hydroxydodecanoyl-CoA. (S)-3-Hydroxydodecanoyl-CoA <=> 2-trans-Dodecenoyl-CoA + H2O (R04170, EC 4.2.1.17). Catalysed by enoyl-CoA hydratase: 108623312, Echs1; enoyl-CoA hydratase / long-chain 3-hydroxyacyl-CoA dehydrogenase: Mtpalpha.
11) (S)-3-Hydroxydodecanoyl-CoA <=> 3-Oxododecanoyl-CoA. (S)-3-Hydroxydodecanoyl-CoA + NAD+ <=> 3-Oxododecanoyl-CoA + NADH + H+ (R04741, EC 1.1.1.211). Catalysed by enoyl-CoA hydratase / long-chain 3-hydroxyacyl-CoA dehydrogenase: Mtpalpha.
12) 3-Oxododecanoyl-CoA <=> Decanoyl-CoA + Acetyl-CoA. Decanoyl-CoA + Acetyl-CoA <=> CoA + 3-Oxododecanoyl-CoA (R04742, EC 2.3.1.16). Catalysed by acetyl-CoA acyltransferase 2: yip2; acetyl-CoA acyltransferase: Mtpbeta.
13) Decanoyl-CoA <=> trans-Dec-2-enoyl-CoA. Decanoyl-CoA + FAD <=> trans-Dec-2-enoyl-CoA + FADH2 (R04754, EC 1.3.8.7). Catalysed by acyl-CoA dehydrogenase: Mcad.
14) trans-Dec-2-enoyl-CoA <=> (S)-Hydroxydecanoyl-CoA. (S)-Hydroxydecanoyl-CoA <=> trans-Dec-2-enoyl-CoA + H2O (R04744, EC 4.2.1.17). Catalysed by enoyl-CoA hydratase: 108623312, Echs1; enoyl-CoA hydratase / long-chain 3-hydroxyacyl-CoA dehydrogenase: Mtpalpha.
15) (S)-Hydroxydecanoyl-CoA <=> 3-Oxodecanoyl-CoA. (S)-Hydroxydecanoyl-CoA + NAD+ <=> 3-Oxodecanoyl-CoA + NADH + H+ (R04743, EC 1.1.1.211). Catalysed by enoyl-CoA hydratase / long-chain 3-hydroxyacyl-CoA dehydrogenase: Mtpalpha.
16) 3-Oxodecanoyl-CoA <=> Octanoyl-CoA + Acetyl-CoA. Octanoyl-CoA + Acetyl-CoA <=> CoA + 3-Oxodecanoyl-CoA (R03778, EC 2.3.1.16). Catalysed by acetyl-CoA acyltransferase 2: yip2; acetyl-CoA acyltransferase: Mtpbeta.
17) Octanoyl-CoA <=> trans-Oct-2-enoyl-CoA. Octanoyl-CoA + FAD <=> trans-Oct-2-enoyl-CoA + FADH2 (R03777, EC 1.3.8.7). Catalysed by acyl-CoA dehydrogenase: Mcad.
18) trans-Oct-2-enoyl-CoA <=> (S)-3-Hydroxyoctanoyl-CoA. (S)-3-Hydroxyoctanoyl-CoA <=> trans-Oct-2-enoyl-CoA + H2O (R04746, EC 4.2.1.17). Catalysed by enoyl-CoA hydratase: 108623312, Echs1; enoyl-CoA hydratase / long-chain 3-hydroxyacyl-CoA dehydrogenase: Mtpalpha.
19) (S)-3-Hydroxyoctanoyl-CoA <=> 3-Oxooctanoyl-CoA. (S)-3-Hydroxyoctanoyl-CoA + NAD+ <=> 3-Oxooctanoyl-CoA + NADH + H+ (R04745, EC 1.1.1.211). Catalysed by enoyl-CoA hydratase / long-chain 3-hydroxyacyl-CoA dehydrogenase: Mtpalpha.
20) 3-Oxooctanoyl-CoA <=> Hexanoyl-CoA + Acetyl-CoA. Hexanoyl-CoA + Acetyl-CoA <=> CoA + 3-Oxooctanoyl-CoA (R04747, EC 2.3.1.16). Catalysed by acetyl-CoA acyltransferase 2: yip2; acetyl-CoA acyltransferase: Mtpbeta.
21) Hexanoyl-CoA <=> trans-Hex-2-enoyl-CoA. Hexanoyl-CoA + FAD <=> trans-Hex-2-enoyl-CoA + FADH2 (R04751, EC 1.3.8.1, 1.3.8.5, 1.3.8.7). Catalysed by butyryl-CoA dehydrogenase: Arc42 (108624442); acyl-CoA dehydrogenase: Mcad; short-chain 2-methylacyl-CoA dehydrogenase: 108628770.
22) trans-Hex-2-enoyl-CoA <=> (S)-Hydroxyhexanoyl-CoA. (S)-Hydroxyhexanoyl-CoA <=> trans-Hex-2-enoyl-CoA + H2O (R04749, EC 4.2.1.17). Catalysed by enoyl-CoA hydratase: 108623312, Echs1; enoyl-CoA hydratase / long-chain 3-hydroxyacyl-CoA dehydrogenase: Mtpalpha.
23) (S)-Hydroxyhexanoyl-CoA <=> 3-Oxohexanoyl-CoA. (S)-Hydroxyhexanoyl-CoA + NAD+ <=> 3-Oxohexanoyl-CoA + NADH + H+ (R04748, EC 1.1.1.211). Catalysed by enoyl-CoA hydratase / long-chain 3-hydroxyacyl-CoA dehydrogenase: Mtpalpha.
24) 3-Oxohexanoyl-CoA <=> Butanoyl-CoA + Acetyl-CoA. Acetyl-CoA + Butanoyl-CoA <=> CoA + 3-Oxohexanoyl-CoA (R01177, EC 2.3.1.16, 2.3.1.9). Catalysed by acetyl-CoA C-acetyltransferase: Acat1 (108622620), Acat2 (108627550); acetyl-CoA acyltransferase 2: yip2; acetyl-CoA acyltransferase: Mtpbeta.
25) Butanoyl-CoA <=> Crotonoyl-CoA. Butanoyl-CoA + FAD <=> FADH2 + Crotonoyl-CoA (R01175, EC 1.3.8.1, 1.3.8.7). Catalysed by butyryl-CoA dehydrogenase: Arc42; acyl-CoA dehydrogenase: Mcad; short-chain 2-methylacyl-CoA dehydrogenase: 108628770.
26) Crotonoyl-CoA <=> (S)-3-Hydroxybutanoyl-CoA. (S)-3-Hydroxybutanoyl-CoA <=> Crotonoyl-CoA + H2O (R03026, EC 4.2.1.17). Catalysed by enoyl-CoA hydratase: 108623312, Echs1; enoyl-CoA hydratase / long-chain 3-hydroxyacyl-CoA dehydrogenase: Mtpalpha.
27) (S)-3-Hydroxybutanoyl-CoA <=> Acetoacetyl-CoA. Reaction R01975. No gene is listed for this step.
28) Acetoacetyl-CoA <=> Acetyl-CoA. 2 Acetyl-CoA <=> CoA + Acetoacetyl-CoA (R00238, EC 2.3.1.16, 2.3.1.9). Catalysed by acetyl-CoA C-acetyltransferase: Acat1, Acat2; acetyl-CoA acyltransferase 2: yip2; acetyl-CoA acyltransferase: Mtpbeta.

[Reaction sequence 3]
1) Acyl-CoA + Acetyl-CoA => 3-Oxoacyl-CoA. Acyl-CoA + Acetyl-CoA <=> CoA + 3-Oxoacyl-CoA (R00391, EC 2.3.1.16). Catalysed by acetyl-CoA acyltransferase 2: yip2; acetyl-CoA acyltransferase: Mtpbeta.
2) 3-Oxoacyl-CoA => (3S)-3-Hydroxyacyl-CoA. (3S)-3-Hydroxyacyl-CoA + NAD+ <=> 3-Oxoacyl-CoA + NADH + H+ (R01778, EC 1.1.1.211). Catalysed by enoyl-CoA hydratase / long-chain 3-hydroxyacyl-CoA dehydrogenase: Mtpalpha.
3) (3S)-3-Hydroxyacyl-CoA => trans-2,3-Dehydroacyl-CoA. (3S)-3-Hydroxyacyl-CoA <=> trans-2,3-Dehydroacyl-CoA + H2O (R02685, EC 4.2.1.17). Catalysed by enoyl-CoA hydratase: 108623312, Echs1; enoyl-CoA hydratase / long-chain 3-hydroxyacyl-CoA dehydrogenase: Mtpalpha.
4) trans-2,3-Dehydroacyl-CoA => Acyl-CoA. Acyl-CoA + NADP+ <=> trans-2,3-Dehydroacyl-CoA + NADPH + H+ (R07162, EC 1.3.1.38). Catalysed by mitochondrial enoyl-[acyl-carrier protein] reductase / trans-2-enoyl-CoA reductase: 108629196.
5) From the substrate of step 1: Butanoyl-CoA + Acetyl-CoA <=> 3-Oxohexanoyl-CoA. Reaction R01177 (Acat1, Acat2, yip2, Mtpbeta), as in step 24 of reaction sequence 2.
6) 3-Oxohexanoyl-CoA <=> (S)-Hydroxyhexanoyl-CoA. Reaction R04748 (Mtpalpha), as in step 23 of reaction sequence 2.
7) (S)-Hydroxyhexanoyl-CoA <=> trans-Hex-2-enoyl-CoA. Reaction R04749 (108623312, Echs1, Mtpalpha), as in step 22 of reaction sequence 2.
8) trans-Hex-2-enoyl-CoA <=> Hexanoyl-CoA. trans-Hex-2-enoyl-CoA + NADPH + H+ <=> Hexanoyl-CoA + NADP+ (R06985, EC 1.3.1.38). Catalysed by mitochondrial enoyl-[acyl-carrier protein] reductase / trans-2-enoyl-CoA reductase: 108629196.
9) Hexanoyl-CoA + Acetyl-CoA <=> 3-Oxooctanoyl-CoA. Reaction R04747 (yip2, Mtpbeta), as in step 20 of reaction sequence 2.
10) 3-Oxooctanoyl-CoA <=> (S)-3-Hydroxyoctanoyl-CoA. Reaction R04745 (Mtpalpha), as in step 19 of reaction sequence 2.
11) (S)-3-Hydroxyoctanoyl-CoA <=> trans-Oct-2-enoyl-CoA. Reaction R04746 (108623312, Echs1, Mtpalpha), as in step 18 of reaction sequence 2.
12) trans-Oct-2-enoyl-CoA <=> Octanoyl-CoA. Octanoyl-CoA + NADP+ <=> trans-Oct-2-enoyl-CoA + NADPH + H+ (R03776, EC 1.3.1.38). Catalysed by mitochondrial enoyl-[acyl-carrier protein] reductase / trans-2-enoyl-CoA reductase: 108629196.
13) Octanoyl-CoA + Acetyl-CoA <=> 3-Oxodecanoyl-CoA. Reaction R03778 (yip2, Mtpbeta), as in step 16 of reaction sequence 2.
14) 3-Oxodecanoyl-CoA <=> (S)-Hydroxydecanoyl-CoA. Reaction R04743 (Mtpalpha), as in step 15 of reaction sequence 2.
15) (S)-Hydroxydecanoyl-CoA <=> trans-Dec-2-enoyl-CoA. Reaction R04744 (108623312, Echs1, Mtpalpha), as in step 14 of reaction sequence 2.
16) trans-Dec-2-enoyl-CoA <=> Decanoyl-CoA. Decanoyl-CoA + NADP+ <=> trans-Dec-2-enoyl-CoA + NADPH + H+ (R04753, EC 1.3.1.38). Catalysed by mitochondrial enoyl-[acyl-carrier protein] reductase / trans-2-enoyl-CoA reductase: 108629196.
17) Decanoyl-CoA + Acetyl-CoA <=> 3-Oxododecanoyl-CoA. Reaction R04742 (yip2, Mtpbeta), as in step 12 of reaction sequence 2.
18) 3-Oxododecanoyl-CoA <=> (S)-3-Hydroxydodecanoyl-CoA. Reaction R04741 (Mtpalpha), as in step 11 of reaction sequence 2.
19) (S)-3-Hydroxydodecanoyl-CoA <=> 2-trans-Dodecenoyl-CoA. Reaction R04170 (108623312, Echs1, Mtpalpha), as in step 10 of reaction sequence 2.
20) 2-trans-Dodecenoyl-CoA <=> Lauroyl-CoA. Lauroyl-CoA + NADP+ <=> 2-trans-Dodecenoyl-CoA + NADPH + H+ (R03856, EC 1.3.1.38). Catalysed by mitochondrial enoyl-[acyl-carrier protein] reductase / trans-2-enoyl-CoA reductase: 108629196.
21) Lauroyl-CoA + Acetyl-CoA <=> 3-Oxotetradecanoyl-CoA. Reaction R03858 (yip2, Mtpbeta), as in step 8 of reaction sequence 2.
22) 3-Oxotetradecanoyl-CoA <=> (S)-3-Hydroxytetradecanoyl-CoA. Reaction R04739 (Mtpalpha), as in step 7 of reaction sequence 2.
23) (S)-3-Hydroxytetradecanoyl-CoA <=> trans-Tetradec-2-enoyl-CoA. Reaction R04740 (108623312, Echs1, Mtpalpha), as in step 6 of reaction sequence 2.
24) trans-Tetradec-2-enoyl-CoA <=> Tetradecanoyl-CoA. Tetradecanoyl-CoA + NADP+ <=> trans-Tetradec-2-enoyl-CoA + NADPH + H+ (R03989, EC 1.3.1.38). Catalysed by mitochondrial enoyl-[acyl-carrier protein] reductase / trans-2-enoyl-CoA reductase: 108629196.
25) Tetradecanoyl-CoA + Acetyl-CoA <=> 3-Oxopalmitoyl-CoA. Reaction R03991 (yip2, Mtpbeta), as in step 4 of reaction sequence 2.
26) 3-Oxopalmitoyl-CoA <=> (S)-3-Hydroxyhexadecanoyl-CoA. Reaction R04737 (Mtpalpha), as in step 3 of reaction sequence 2.
27) (S)-3-Hydroxyhexadecanoyl-CoA <=> trans-Hexadec-2-enoyl-CoA. Reaction R04738 (108623312, Echs1, Mtpalpha), as in step 2 of reaction sequence 2.
28) trans-Hexadec-2-enoyl-CoA <=> Palmitoyl-CoA. Palmitoyl-CoA + NADP+ <=> trans-Hexadec-2-enoyl-CoA + NADPH + H+ (R01278, EC 1.3.1.38). Catalysed by mitochondrial enoyl-[acyl-carrier protein] reductase / trans-2-enoyl-CoA reductase: 108629196.

[Reaction sequence 4]
1) Dolichyl phosphate <=> N-Acetyl-D-glucosaminyldiphosphodolichol. UDP-N-acetyl-alpha-D-glucosamine + Dolichyl phosphate <=> UMP + N-Acetyl-D-glucosaminyldiphosphodolichol (R05969, EC 2.7.8.15). Catalysed by UDP-N-acetylglucosamine--dolichyl-phosphate N-acetylglucosaminephosphotransferase: Alg7 (108622354).
2) N-Acetyl-D-glucosaminyldiphosphodolichol <=> N,N'-Chitobiosyldiphosphodolichol. UDP-N-acetyl-D-glucosamine + N-Acetyl-D-glucosaminyldiphosphodolichol <=> UDP + N,N'-Chitobiosyldiphosphodolichol (R05970, EC 2.4.1.141). Catalysed by beta-1,4-N-acetylglucosaminyltransferase: Alg13 (108624206); beta-1,4-N-acetylglucosaminyltransferase: Alg14 (113464495).
3) N,N'-Chitobiosyldiphosphodolichol <=> (GlcNAc)2 (Man)1 (PP-Dol)1. GDP-D-mannose + N,N'-Chitobiosyldiphosphodolichol <=> GDP + G00003 (R05972, EC 2.4.1.142). Catalysed by beta-1,4-mannosyltransferase: 108629365.
4) (GlcNAc)2 (Man)1 (PP-Dol)1 <=> (GlcNAc)2 (Man)2 (PP-Dol)1. GDP-D-mannose + G00003 <=> GDP + G00004 (R05973, EC 2.4.1.132). Catalysed by alpha-1,3/alpha-1,6-mannosyltransferase: Alg2 (108626003).
5) (GlcNAc)2 (Man)2 (PP-Dol)1 <=> (GlcNAc)2 (Man)3 (PP-Dol)1. GDP-D-mannose + G00004 <=> GDP + G00005 (R06238, EC 2.4.1.257). Catalysed by alpha-1,3/alpha-1,6-mannosyltransferase: Alg2.
6) (GlcNAc)2 (Man)3 (PP-Dol)1 <=> (GlcNAc)2 (Man)4 (PP-Dol)1. G00005 + GDP-D-mannose <=> G10526 + GDP (R06127, EC 2.4.1.131). Catalysed by alpha-1,2-mannosyltransferase: 108629172.
7) (GlcNAc)2 (Man)4 (PP-Dol)1 <=> (GlcNAc)2 (Man)5 (PP-Dol)1. G10526 + GDP-D-mannose <=> G00006 + GDP (R06128, EC 2.4.1.131). Catalysed by alpha-1,2-mannosyltransferase: 108629172.
8) (GlcNAc)2 (Man)5 (PP-Dol)1 <=> (GlcNAc)2 (Man)6 (PP-Dol)1. Dolichyl phosphate D-mannose + G00006 <=> Dolichyl phosphate + G10595 (R06258, EC 2.4.1.258). Catalysed by alpha-1,3-mannosyltransferase: Alg3 (113464335).
9) (GlcNAc)2 (Man)6 (PP-Dol)1 <=> (GlcNAc)2 (Man)7 (PP-Dol)1. Dolichyl phosphate D-mannose + G10595 <=> Dolichyl phosphate + G10596 (R06259, EC 2.4.1.259). Catalysed by alpha-1,2-mannosyltransferase: Alg9 (108622699).
10) (GlcNAc)2 (Man)7 (PP-Dol)1 <=> (GlcNAc)2 (Man)8 (PP-Dol)1. Dolichyl phosphate D-mannose + G10596 <=> Dolichyl phosphate + G10597 (R06260, EC 2.4.1.260). Catalysed by alpha-1,6-mannosyltransferase: Alg12 (108623949).
11) (GlcNAc)2 (Man)8 (PP-Dol)1 <=> (GlcNAc)2 (Man)9 (PP-Dol)1. Dolichyl phosphate D-mannose + G10597 <=> Dolichyl phosphate + G00007 (R06261, EC 2.4.1.261). Catalysed by alpha-1,2-mannosyltransferase: Alg9.
12) From the substrate of step 1: Dolichyl phosphate <=> Dolichyl beta-D-glucosyl phosphate. UDP-glucose + Dolichyl phosphate <=> UDP + Dolichyl beta-D-glucosyl phosphate (R01005, EC 2.4.1.117). Catalysed by dolichyl-phosphate beta-glucosyltransferase: wol (108623034).
13) Dolichyl beta-D-glucosyl phosphate + (GlcNAc)2 (Man)9 (PP-Dol)1 <=> (Glc)1 (GlcNAc)2 (Man)9 (PP-Dol)1. Dolichyl D-glucosyl phosphate + G00007 <=> Dolichyl phosphate + G10598 (R06262, EC 2.4.1.267). Catalysed by alpha-1,3-glucosyltransferase: 108626913.
14) (Glc)1 (GlcNAc)2 (Man)9 (PP-Dol)1 <=> (Glc)2 (GlcNAc)2 (Man)9 (PP-Dol)1. Dolichyl D-glucosyl phosphate + G10598 <=> Dolichyl phosphate + G10599 (R06263, EC 2.4.1.265). Catalysed by alpha-1,3-glucosyltransferase: xit (108626935).
15) (Glc)2 (GlcNAc)2 (Man)9 (PP-Dol)1 <=> (Glc)3 (GlcNAc)2 (Man)9 (PP-Dol)1. Dolichyl D-glucosyl phosphate + G10599 <=> Dolichyl phosphate + G00008 (R06264, EC 2.4.1.256). Catalysed by alpha-1,2-glucosyltransferase: Alg10 (108624102).

[Reaction sequence 5]
1) Acetyl-CoA + Oxaloacetate <=> Citrate. Citrate + CoA <=> Acetyl-CoA + H2O + Oxaloacetate (R00351, EC 2.3.3.1). Catalysed by citrate synthase: kdn (108622171), 108631428.
2) Citrate <=> Isocitrate. Citrate <=> cis-Aconitate + H2O (R01325, EC 4.2.1.3). Catalysed by aconitate hydratase: 108623944, 108626226. Then: Isocitrate <=> cis-Aconitate + H2O (R01900, EC 4.2.1.3). Catalysed by aconitate hydratase: 108623944, 108626226. Alternatively: Citrate <=> Isocitrate (R01324, EC 4.2.1.3). Catalysed by aconitate hydratase: 108623944, 108626226.
3) Isocitrate <=> 2-Oxoglutarate. Isocitrate + NADP+ <=> Oxalosuccinate + NADPH + H+ (R01899, EC 1.1.1.42). Catalysed by isocitrate dehydrogenase: Idh (108631232). Then: Oxalosuccinate <=> 2-Oxoglutarate + CO2 (R00268, EC 1.1.1.42). Catalysed by isocitrate dehydrogenase: Idh. Alternatively: Isocitrate + NADP+ <=> 2-Oxoglutarate + CO2 + NADPH + H+ (R00267, EC 1.1.1.42). Catalysed by isocitrate dehydrogenase: Idh. Alternatively: Isocitrate + NAD+ <=> 2-Oxoglutarate + CO2 + NADH + H+ (R00709, EC 1.1.1.41). Catalysed by isocitrate dehydrogenase (NAD+): Idh3b (108622160), 108627400, Idh3g (108629929), Idh3a (108632565).
4) 2-Oxoglutarate + Enzyme N6-(lipoyl)lysine => [Dihydrolipoyllysine-residue succinyltransferase] S-succinyldihydrolipoyllysine. 2-Oxoglutarate + Thiamin diphosphate <=> 3-Carboxy-1-hydroxypropyl-ThPP + CO2 (R00621, EC 1.2.4.2). Catalysed by 2-oxoglutarate dehydrogenase E1 component: Nc73EF (108626175), 108626519. Then: 3-Carboxy-1-hydroxypropyl-ThPP + Enzyme N6-(lipoyl)lysine <=> [Dihydrolipoyllysine-residue succinyltransferase] S-succinyldihydrolipoyllysine + Thiamin diphosphate (R03316, EC 1.2.4.2). Catalysed by 2-oxoglutarate dehydrogenase E1 component: Nc73EF, 108626519. Alternatively: 2-Oxoglutarate + Enzyme N6-(lipoyl)lysine <=> [Dihydrolipoyllysine-residue succinyltransferase] S-succinyldihydrolipoyllysine + CO2 (R01700, EC 1.2.4.2). Catalysed by 2-oxoglutarate dehydrogenase E1 component: Nc73EF, 108626519.
5) [Dihydrolipoyllysine-residue succinyltransferase] S-succinyldihydrolipoyllysine => Succinyl-CoA + Enzyme N6-(dihydrolipoyl)lysine. Succinyl-CoA + Enzyme N6-(dihydrolipoyl)lysine <=> CoA + [Dihydrolipoyllysine-residue succinyltransferase] S-succinyldihydrolipoyllysine (R02570, EC 2.3.1.61). Catalysed by 2-oxoglutarate dehydrogenase E2 component (dihydrolipoamide succinyltransferase): 108631924.
6) Enzyme N6-(dihydrolipoyl)lysine <=> Enzyme N6-(lipoyl)lysine. Enzyme N6-(dihydrolipoyl)lysine + NAD+ <=> Enzyme N6-(lipoyl)lysine + NADH + H+ (R07618, EC 1.8.1.4). Catalysed by dihydrolipoyl dehydrogenase: 108630908.
7) Succinyl-CoA <=> Succinate. GTP + Succinate + CoA <=> GDP + Orthophosphate + Succinyl-CoA (R00432, EC 6.2.1.4). Catalysed by succinyl-CoA synthetase alpha subunit: Scsalpha1 (108624205); succinyl-CoA synthetase beta subunit: 108627187, 108630733, ScsbetaA (108630734). Alternatively: ITP + Succinate + CoA <=> IDP + Orthophosphate + Succinyl-CoA (R00727, EC 6.2.1.4). Catalysed by succinyl-CoA synthetase alpha subunit: Scsalpha1; succinyl-CoA synthetase beta subunit: 108627187, 108630733, ScsbetaA.
8) Succinate <=> Fumarate. Quinone + Succinate <=> Hydroquinone + Fumarate (R02164, EC 1.3.5.1). Catalysed by succinate dehydrogenase (ubiquinone) flavoprotein subunit: 108629119, SdhA (108629162); succinate dehydrogenase (ubiquinone) iron-sulfur subunit: SdhB (108625342), 108628556; succinate dehydrogenase (ubiquinone) cytochrome b560 subunit: 108627827; succinate dehydrogenase (ubiquinone) membrane anchor subunit: SdhD (108632956).
9) Fumarate <=> (S)-Malate. (S)-Malate <=> Fumarate + H2O (R01082, EC 4.2.1.2). Catalysed by fumarate hydratase, class II: 108627215.
10) (S)-Malate <=> Oxaloacetate. (S)-Malate + NAD+ <=> Oxaloacetate + NADH + H+ (R00342, EC 1.1.1.37). Catalysed by malate dehydrogenase: 108631581; malate dehydrogenase: Mdh2 (108628244), 108628543, 108628544, 108631640.

[Reaction sequence 6]
1) beta-D-Glucose 6-phosphate <=> D-Glucono-1,5-lactone 6-phosphate. beta-D-Glucose 6-phosphate + NADP+ <=> D-Glucono-1,5-lactone 6-phosphate + NADPH + H+ (R02736, EC 1.1.1.363, 1.1.1.49). Catalysed by glucose-6-phosphate 1-dehydrogenase: Zw (108632721). Alternatively: beta-D-Glucose 6-phosphate + NAD+ <=> D-Glucono-1,5-lactone 6-phosphate + NADH + H+ (R10907, EC 1.1.1.363). Catalysed by glucose-6-phosphate 1-dehydrogenase: Zw.
2) D-Glucono-1,5-lactone 6-phosphate <=> 6-Phospho-D-gluconate. D-Glucono-1,5-lactone 6-phosphate + H2O <=> 6-Phospho-D-gluconate (R02035, EC 3.1.1.31). Catalysed by 6-phosphogluconolactonase: Pgls (108632390).

This pathway is Metabolic pathways - Ceratina calcarata (carpenter bee).
KEGG pathway ccal01100
Class: Pathway map
